# Cardiolipin Biosynthesis CL(11:0/13:0/15:0/i-22:0) (SMP0607937)

Organism: Rattus norvegicus
Category: Metabolite Pathway / Metabolic
Propagated by homology from SMP0183550

## Description
Cardiolipin (CL) is an important component of the inner mitochondrial membrane where it constitutes about 20% of the total lipid composition. It is essential for the optimal function of numerous enzymes that are involved in mitochondrial energy metabolism (Wikipedia). Cardiolipin biosynthesis occurs mainly in the mitochondria, but there also exists an alternative synthesis route for CDP-diacylglycerol that takes place in the endoplasmic reticulum. This second route may supplement this pathway. All membrane-localized enzymes are coloured dark green in the image. First, dihydroxyacetone phosphate (or glycerone phosphate) from glycolysis is used by the cytosolic enzyme glycerol-3-phosphate dehydrogenase [NAD(+)] to synthesize sn-glycerol 3-phosphate. Second, the mitochondrial outer membrane enzyme glycerol-3-phosphate acyltransferase esterifies an acyl-group to the sn-1 position of sn-glycerol 3-phosphate to form 1-acyl-sn-glycerol 3-phosphate (lysophosphatidic acid or LPA). Third, the enzyme 1-acyl-sn-glycerol-3-phosphate acyltransferase converts LPA into phosphatidic acid (PA or 1,2-diacyl-sn-glycerol 3-phosphate) by esterifying an acyl-group to the sn-2 position of the glycerol backbone. PA is then transferred to the inner mitochondrial membrane to continue cardiolipin synthesis. Fourth, magnesium-dependent phosphatidate cytidylyltransferase catalyzes the conversion of PA into CDP-diacylglycerol. Fifth, CDP-diacylglycerol--glycerol-3-phosphate 3-phosphatidyltransferase synthesizes phosphatidylglycerophosphate (PGP). Sixth, phosphatidylglycerophosphatase and protein-tyrosine phosphatase dephosphorylates PGP to form phosphatidylglycerol (PG). Last, cardiolipin synthase catalyzes the synthesis of cardiolipin by transferring a phosphatidyl group from a second CDP-diacylglycerol to PG. It requires a divalent metal cation cofactor.

## References
PMID 15057822, PMID 22673903, PMID 15489334, PMID 15632090